One subsystem of CS_bin_14_pep (JianfengLiu1/Biohydrogen_GEMs_iMeta), a genome-scale metabolic model of an organism or community that the file does not name: 11 reactions and 12 genes.
The model file names no subsystems; reactions are grouped by the subsystem or pathway that their identifiers have in BiGG, VMH, KEGG or MetaCyc, so a group may be only a fragment of its pathway.

1. L-arginine transport via ABC system, EC 3.6.3.21
   L-Arginine [extracellular space] + ATP [cytosol] + H2O [cytosol] → ADP [cytosol] + L-Arginine [cytosol] + H+ [cytosol] + Phosphate [cytosol]
   Genes: CS_bin_14_GM001121 or CS_bin_14_GM001368 or CS_bin_14_GM001369

2. L-asparagine transport via ABC system
   L-Asparagine [extracellular space] + ATP [cytosol] + H2O [cytosol] → ADP [cytosol] + L-Asparagine [cytosol] + H+ [cytosol] + Phosphate [cytosol]
   Genes: CS_bin_14_GM001121 or CS_bin_14_GM001369

3. Glycine transport via ABC system
   ATP [cytosol] + Glycine [extracellular space] + H2O [cytosol] → ADP [cytosol] + Glycine [cytosol] + H+ [cytosol] + Phosphate [cytosol]
   Genes: CS_bin_14_GM001121 or CS_bin_14_GM001369

4. L-lysine transport via ABC system, EC 3.6.3.21
   ATP [cytosol] + H2O [cytosol] + L-Lysine [extracellular space] → ADP [cytosol] + H+ [cytosol] + L-Lysine [cytosol] + Phosphate [cytosol]
   Genes: CS_bin_14_GM001121 or CS_bin_14_GM001369

5. NAabc
   ATP [cytosol] + H2O [cytosol] + Sodium [extracellular space] → ADP [cytosol] + H+ [cytosol] + Sodium [cytosol] + Phosphate [cytosol]
   Genes: CS_bin_14_GM000608

6. NO3abc
   ATP [cytosol] + H2O [cytosol] + Nitrate [extracellular space] → ADP [cytosol] + H+ [cytosol] + Nitrate [cytosol] + Phosphate [cytosol]
   Genes: CS_bin_14_GM000446 or (CS_bin_14_GM000312 and CS_bin_14_GM000313)

7. PHEabc
   ATP [cytosol] + H2O [cytosol] + L-Phenylalanine [extracellular space] → ADP [cytosol] + H+ [cytosol] + L-Phenylalanine [cytosol] + Phosphate [cytosol]
   Genes: CS_bin_14_GM001121 or CS_bin_14_GM001369

8. L-serine transport via ABC system
   ATP [cytosol] + H2O [cytosol] + L-Serine [extracellular space] → ADP [cytosol] + H+ [cytosol] + Phosphate [cytosol] + L-Serine [cytosol]
   Genes: CS_bin_14_GM001121 or CS_bin_14_GM001369

9. L-threonine transport via ABC system
   ATP [cytosol] + H2O [cytosol] + L-Threonine [extracellular space] → ADP [cytosol] + H+ [cytosol] + Phosphate [cytosol] + L-Threonine [cytosol]
   Genes: CS_bin_14_GM001121 or CS_bin_14_GM001369 or (CS_bin_14_GM000054 and CS_bin_14_GM000520 and CS_bin_14_GM000521 and CS_bin_14_GM000522 and CS_bin_14_GM000788)

10. TRPabc
   ATP [cytosol] + H2O [cytosol] + L-Tryptophan [extracellular space] → ADP [cytosol] + H+ [cytosol] + Phosphate [cytosol] + L-Tryptophan [cytosol]
   Genes: CS_bin_14_GM001121 or CS_bin_14_GM001369

11. TYRabc
   ATP [cytosol] + H2O [cytosol] + L-Tyrosine [extracellular space] → ADP [cytosol] + H+ [cytosol] + Phosphate [cytosol] + L-Tyrosine [cytosol]
   Genes: CS_bin_14_GM001121 or CS_bin_14_GM001369

Genes: CS_bin_14_GM001121, CS_bin_14_GM001368, CS_bin_14_GM001369, CS_bin_14_GM000608, CS_bin_14_GM000446, CS_bin_14_GM000312, CS_bin_14_GM000313, CS_bin_14_GM000054, CS_bin_14_GM000520, CS_bin_14_GM000521, CS_bin_14_GM000522, CS_bin_14_GM000788

Subsystem: ATP-driven transport